Path2Models BMID000000142831: Riboflavin metabolism
Organism: Providencia stuartii (strain MRSN 2154)
12 reactions and 10 genes.
The model assigns no subsystems; reactions are grouped by the KEGG pathway of their KEGG reaction, so a group may be only a fragment of its pathway. Arrows are two-way because the pipeline did not curate directions.

- H(+) + ATP + flavin mononucleotide <-> diphosphate(3-) + FAD in the intracellular. ATP:FMN adenylyltransferase (EC 2.7.7.2), encoded by S70_07210. KEGG R00161.
- 3 H2O + GTP <-> 2 H(+) + diphosphate(3-) + formate + 2,5-diamino-4-hydroxy-6-(5-phosphonatoribosylamino)pyrimidine(3-) in the intracellular. GTP 7,8-8,9-dihydrolase (diphosphate-forming) (EC 3.5.4.25), encoded by S70_00435. KEGG R00425.
- H(+) + H2O + 2,5-diamino-4-hydroxy-6-(5-phosphonatoribosylamino)pyrimidine(3-) <-> NH4(+) + 5-amino-6-(5-phospho-D-ribosylamino)uracil in the intracellular. 2,5-Diamino-6-hydroxy-4-(5-phosphoribosylamino)-pyrimidine 2-aminohydrolase (EC 3.5.4.26), encoded by S70_06885. KEGG R03459.
- H(+) + 5-amino-6-(5-phospho-D-ribosylamino)uracil + NADPH <-> 5-amino-6-(5-phospho-D-ribitylamino)uracil + NADP(+) in the intracellular. 5-amino-6-(5-phosphoribitylamino)uracil:NADP+ 1'-oxidoreductase (EC 1.1.1.193), encoded by S70_06885. KEGG R03458.
- 2 H(+) + flavin mononucleotide + NADPH <-> FMNH2 + NADP(+) in the intracellular. FMNH2:NADP+ oxidoreductase (EC 1.5.1.-, 1.5.1.29, 1.5.1.38, 1.5.1.39), encoded by S70_01510 or S70_07705. KEGG R05706.
- 2 H(+) + NADH(2-) + flavin mononucleotide <-> FMNH2 + NAD(+) in the intracellular. FMNH2:NAD+ oxidoreductase (EC 1.5.1.-, 1.5.1.29, 1.5.1.39, 1.5.1.41, 1.5.1.42), encoded by S70_07705 or S70_01510. KEGG R05705.
- H(+) + 1-deoxy-L-glycero-tetrulose 4-phosphate + formate <-> D-ribulose 5-phosphate(2-) in the intracellular. D-ribulose 5-phosphate formate-lyase (L-3,4-dihydroxybutan-2-one 4-phosphate-forming) (EC 4.1.99.12), encoded by S70_14580. KEGG R07281.
- H2O + flavin mononucleotide <-> riboflavin + phosphate in the intracellular. riboflavin-5-phosphate phosphohydrolase (acid optimum) (EC 3.1.3.-, 3.1.3.2), encoded by S70_15840 or S70_17195. KEGG R00548.
- H(+) + flavin mononucleotide + ADP <-> riboflavin + ATP in the intracellular. ATP:riboflavin 5'-phosphotransferase (EC 2.7.1.26), encoded by S70_07210. KEGG R00549.
- H(+) + riboflavin + 5-amino-6-(D-ribitylamino)uracil <-> H(+) + 2 6,7-dimethyl-8-(1-D-ribityl)lumazine in the intracellular. 6,7-Dimethyl-8-(1-D-ribityl)lumazine:6,7-dimethyl-8-(1-D-ribityl)lumazine 2,3-butanediyltransferase (EC 2.5.1.9), encoded by S70_19550. KEGG R00066.
- H(+) + 6,7-dimethyl-8-(1-D-ribityl)lumazine + 2 H2O + phosphate <-> H(+) + 1-deoxy-L-glycero-tetrulose 4-phosphate + 5-amino-6-(D-ribitylamino)uracil in the intracellular. 5-amino-6-(D-ribitylamino)uracil butanedionetransferase (EC 2.5.1.78, 2.5.1.9), encoded by S70_06880. KEGG R04457.
- H(+) + CDP + flavin mononucleotide <-> riboflavin + CTP(3-) in the intracellular. CTP:riboflavin 5'-phosphotransferase (EC 2.7.1.161), encoded by S70_07210. KEGG R08574.